Inorganic Ion Transport and Metabolism in Streptomyces coelicolor A3(2)
Subsystem of KBase model GCF_000203835.1, a genome-scale metabolic model of Streptomyces coelicolor A3(2). It holds 7 reactions and 21 genes.
The model file names no subsystems; reactions are grouped by the subsystem or pathway that their identifiers have in BiGG, VMH, KEGG or MetaCyc, so a group may be only a fragment of its pathway.

1. nitrite transport in via proton symport, reversible (rxn05625_c0)
   H+ [extracellular space] + Nitrite [extracellular space] ⇌ H+ [cytosol] + Nitrite [cytosol]
   Genes: SCO2959

2. Cadmium-translocating P-type ATPase (rxn05516_c0), EC 3.6.3.3, 3.6.3.46, 3.A.3.-.-
   H2O [cytosol] + ATP [cytosol] + Cd2+ [cytosol] → ADP [cytosol] + Phosphate [cytosol] + H+ [cytosol] + Cd2+ [extracellular space]
   Genes: SCO0860 and SCO1046 and SCO2731 and SCO6460

3. phosphate-transporting ATPase (rxn05145_c0), EC 3.6.3.27, 3.A.1.7.-, 7.3.2.1
   H2O [cytosol] + ATP [cytosol] + Phosphate [extracellular space] ⇌ ADP [cytosol] + 2 Phosphate [cytosol] + H+ [cytosol]
   Genes: SCO6816 and SCO4142 and SCO6814 and SCO4139 and SCO6815 and SCO4140 and SCO4141

4. zinc transport via ABC system (rxn05150_c0), EC 3.A.1.15.-, 7.2.2.s
   H2O [cytosol] + ATP [cytosol] + Zn2+ [extracellular space] → ADP [cytosol] + Phosphate [cytosol] + Zn2+ [cytosol] + H+ [cytosol]
   Genes: SCO0476 and SCO2507 and SCO0475 and SCO2505 and SCO2506 and SCO0473

5. K(+)-importing ATPase (rxn10168_c0), EC 3.6.3.10, 3.6.3.12, 7.2.2.d
   H2O [cytosol] + ATP [cytosol] + K+ [extracellular space] → ADP [cytosol] + Phosphate [cytosol] + H+ [cytosol] + K+ [cytosol]
   Genes: SCO3717 or SCO3718 or SCO3716

6. ATP phosphohydrolase (ferric-ion-transporting) (rxn05195_c0), EC 3.6.3.30, 7.2.2.e
   H2O [cytosol] + ATP [cytosol] + fe3 [extracellular space] → ADP [cytosol] + Phosphate [cytosol] + H+ [cytosol] + fe3 [cytosol]

7. Mercury (Hg+2) ABC transporter (rxn10343_c0)
   H2O [cytosol] + ATP [cytosol] + Hg2+ [cytosol] → ADP [cytosol] + Phosphate [cytosol] + H+ [cytosol] + Hg2+ [extracellular space]
   Genes: SCO0860 and SCO1046 and SCO2731 and SCO6460

Genes: SCO2959, SCO0860, SCO1046, SCO2731, SCO6460, SCO6816, SCO4142, SCO6814, SCO4139, SCO6815, SCO4140, SCO4141, SCO0476, SCO2507, SCO0475, SCO2505, SCO2506, SCO0473, SCO3717, SCO3718, SCO3716